One subsystem of Lreu_ca_0531 (Lactobacillus_reuteri_MM41A_GEM), a genome-scale metabolic model of Limosilactobacillus reuteri: 38 reactions and 22 genes.
The model file names no subsystems; reactions are grouped by the subsystem or pathway that their identifiers have in BiGG, VMH, KEGG or MetaCyc, so a group may be only a fragment of its pathway.

reaction | equation | compartment | EC | gene rule | PMID
Acetaldehyde reversible transport | Acetaldehyde [extracellular space] ⇌ Acetaldehyde [cytosol] | several | - | unknown gene | -
Alpha ketoglutaratemalate transporter | 2-Oxoglutarate [cytosol] + L-Malate [extracellular space] ⇌ 2-Oxoglutarate [extracellular space] + L-Malate [cytosol] | several | - | G_MBLCLPDI_01687 | -
L arganine reversible transport via proton symport | L-Arginine [extracellular space] + H+ [extracellular space] → L-Arginine [cytosol] + H+ [cytosol] | several | - | G_MBLCLPDI_01796 | -
ARGtiDF | L-Arginine [extracellular space] ⇌ L-Arginine [cytosol] | several | - | G_MBLCLPDI_00081 | -
Butyrate transport via proton symport, reversible | Butyrate (n-C4:0) [extracellular space] + H+ [extracellular space] ⇌ Butyrate (n-C4:0) [cytosol] + H+ [cytosol] | several | - | - | -
Benzoate transport (diffusion) | Benzoate [extracellular space] ⇌ Benzoate [cytosol] | several | - | unknown gene | -
Choline transport via proton symport | Choline [extracellular space] + H+ [extracellular space] ⇌ Choline [cytosol] + H+ [cytosol] | several | - | - | -
CO2 transporter via diffusion | CO2 [extracellular space] ⇌ CO2 [cytosol] | several | - | unknown gene | -
Cytidine transport in via sodium symport | Cytidine [extracellular space] + Sodium [extracellular space] → Cytidine [cytosol] + Sodium [cytosol] | several | - | G_MBLCLPDI_00107 | -
Deoxycytidine transport in via proton symport | Deoxycytidine [extracellular space] + H+ [extracellular space] → Deoxycytidine [cytosol] + H+ [cytosol] | several | - | - | -
Deoxyribose transport via ABC system | ATP [cytosol] + Deoxyribose [extracellular space] + H2O [cytosol] → ADP [cytosol] + Deoxyribose [cytosol] + H+ [cytosol] + Phosphate [cytosol] | several | - | G_MBLCLPDI_01423 | -
Ethanolamine transport via diffusion  extracellular | Ethanolamine [extracellular space] ⇌ Ethanolamine [cytosol] | several | - | - | -
Glycolate transport via proton symport, reversible | Glycolate [extracellular space] + H+ [extracellular space] ⇌ Glycolate [cytosol] + H+ [cytosol] | several | - | - | -
Glycerol transport via channel | Glycerol [cytosol] ⇌ Glycerol [extracellular space] | several | - | G_MBLCLPDI_01908 | -
Glycine reversible transport via proton symport | Glycine [extracellular space] + H+ [extracellular space] ⇌ Glycine [cytosol] + H+ [cytosol] | several | - | G_MBLCLPDI_01047 or G_MBLCLPDI_01438 | -
Guanine reversible transport via proton symport | Guanine [extracellular space] + H+ [extracellular space] → Guanine [cytosol] + H+ [cytosol] | several | - | G_MBLCLPDI_00549 | -
H2O transport via diffusion | H2O [extracellular space] ⇌ H2O [cytosol] | several | - | unknown gene | -
Hypoxanthine reversible transport via proton symport | H+ [extracellular space] + Hypoxanthine [extracellular space] → H+ [cytosol] + Hypoxanthine [cytosol] | several | - | G_MBLCLPDI_00549 | -
Potassium reversible transport  via proton symport | H+ [extracellular space] + Potassium [extracellular space] → H+ [cytosol] + Potassium [cytosol] | several | - | G_MBLCLPDI_01715 or G_MBLCLPDI_01716 | -
Lactose transport via proton symport | H+ [extracellular space] + Lactose [extracellular space] ⇌ H+ [cytosol] + Lactose [cytosol] | several | - | - | -
L lysine reversible transport via proton symport | H+ [extracellular space] + L-Lysine [extracellular space] → H+ [cytosol] + L-Lysine [cytosol] | several | - | G_MBLCLPDI_01657 | -
LYStiDF | L-Lysine [extracellular space] ⇌ L-Lysine [cytosol] | several | - | G_MBLCLPDI_00081 | -
Maltopentaose transport via ABC system | ATP [cytosol] + H2O [cytosol] + Maltopentaose [extracellular space] → ADP [cytosol] + H+ [cytosol] + Maltopentaose [cytosol] + Phosphate [cytosol] | several | - | G_MBLCLPDI_01568 | -
Maltotetraose transport via ABC system | ATP [cytosol] + H2O [cytosol] + Maltotetraose [extracellular space] → ADP [cytosol] + H+ [cytosol] + Maltotetraose [cytosol] + Phosphate [cytosol] | several | 3.6.3 | G_MBLCLPDI_01568 | -
Melibiose transport in via symport | H+ [extracellular space] + Melibiose [extracellular space] → H+ [cytosol] + Melibiose [cytosol] | several | - | G_MBLCLPDI_01924 | -
Sodium proton antiporter  HNA is 11 | H+ [extracellular space] + Sodium [cytosol] → H+ [cytosol] + Sodium [extracellular space] | several | - | G_MBLCLPDI_00478 or G_MBLCLPDI_01194 or G_MBLCLPDI_01989 | -
Sodium proton antiporter (H:NA is 1.5) | 3 H+ [extracellular space] + 2 Sodium [cytosol] → 3 H+ [cytosol] + 2 Sodium [extracellular space] | several | - | G_MBLCLPDI_01821 | -
Ammonia reversible transport | Ammonium [extracellular space] ⇌ Ammonium [cytosol] | several | - | G_MBLCLPDI_01562 or unknown gene | -
NMN transport via NMN glycohydrolase | H2O [cytosol] + NMN [extracellular space] → H+ [cytosol] + Nicotinamide [cytosol] + Alpha-D-Ribose 5-phosphate [cytosol] | several | 3.2.2.14 | - | -
O2 transport  diffusion | O2 [extracellular space] ⇌ O2 [cytosol] | several | - | unknown gene | -
Pantothenate reversible transport via proton symport | H+ [extracellular space] + (R)-Pantothenate [extracellular space] ⇌ H+ [cytosol] + (R)-Pantothenate [cytosol] | several | - | - | -
Spermidine transport out via proton antiport | H+ [extracellular space] + Spermidine [cytosol] → H+ [cytosol] + Spermidine [extracellular space] | several | - | G_MBLCLPDI_00211 | -
Succinate transport via proton symport | H+ [extracellular space] + Succinate [extracellular space] ⇌ H+ [cytosol] + Succinate [cytosol] | several | - | - | -
Thymidine transport in via sodium symport | Sodium [extracellular space] + Thymidine [extracellular space] → Sodium [cytosol] + Thymidine [cytosol] | several | - | G_MBLCLPDI_00107 | -
Uridine transport in via sodium symport | Sodium [extracellular space] + Uridine [extracellular space] → Sodium [cytosol] + Uridine [cytosol] | several | - | G_MBLCLPDI_00107 | -
Xanthine reversible transport | Xanthine [extracellular space] ⇌ Xanthine [cytosol] | several | - | G_MBLCLPDI_01988 | -
Ornithine transport via diffusion | Ornithine [extracellular space] ⇌ Ornithine [cytosol] | several | - | G_MBLCLPDI_00081 | -
Putrescine/ornithine antiporter | Ornithine [cytosol] + Putrescine [extracellular space] ⇌ Ornithine [extracellular space] + Putrescine [cytosol] | several | - | G_MBLCLPDI_00416 | -

Subsystem: Transport, extracellular